A KEGG organism pathway
Organism: Leptotrichia sp. oral taxon 212 (Prokaryotes > Bacteria > Fusobacteriota > Leptotrichia)
Genes are placed on KEGG's reference pathway by orthology. The organism may not use every step.
Only part of this genome's gene assignments is listed here.

Reactions
* Carbamoyl phosphate => N-Carbamoyl-L-aspartate. Carbamoyl phosphate + L-Aspartate <=> Orthophosphate + N-Carbamoyl-L-aspartate (R01397, EC 2.1.3.2). Catalysed by aspartate carbamoyltransferase catalytic subunit: AMK43_05000; aspartate carbamoyltransferase regulatory subunit: AMK43_05005.
* (S)-Dihydroorotate <=> Orotate. (S)-Dihydroorotate + Fumarate <=> Orotate + Succinate (R01867, EC 1.3.98.1). Catalysed by dihydroorotate dehydrogenase (fumarate): AMK43_11050.
* dUMP => dTMP. dUMP + 5,10-Methylenetetrahydrofolate <=> Dihydrofolate + dTMP (R02101, EC 2.1.1.45). Catalysed by thymidylate synthase: AMK43_07140.
* 3-Oxopropanoate => 3-Hydroxypropanoate. 3-Hydroxypropanoate + NADP+ <=> 3-Oxopropanoate + NADPH + H+ (R09289, EC 1.1.1.-). Catalysed by 3-hydroxy acid dehydrogenase / malonic semialdehyde reductase: AMK43_04635.
* UMP <=> UDP. ATP + UMP <=> ADP + UDP (R00158, EC 2.7.4.22). Catalysed by uridylate kinase: pyrH (AMK43_08910).
* UMP => Uridine. UMP + H2O <=> Uridine + Orthophosphate (R00963, EC 3.1.3.5). Catalysed by 5'-nucleotidase / UDP-sugar diphosphatase: AMK43_10635.
* Uracil <=> Pseudouridine 5'-phosphate. Uracil + D-Ribose 5-phosphate <=> Pseudouridine 5'-phosphate + H2O (R01055, EC 4.2.1.70). Catalysed by pseudouridylate synthase: AMK43_06665.
* Uridine => Uracil. Uridine + H2O <=> Uracil + D-Ribose (R01080, EC 3.2.2.8). Catalysed by ribosylpyrimidine nucleosidase: rihB (AMK43_06435).
* Uridine <=> Uracil. Uridine + Orthophosphate <=> Uracil + alpha-D-Ribose 1-phosphate (R01876, EC 2.4.2.2). Catalysed by pyrimidine-nucleoside phosphorylase: deoA (AMK43_07295).
* dUMP => Deoxyuridine. dUMP + H2O <=> Deoxyuridine + Orthophosphate (R02102, EC 3.1.3.5). Catalysed by 5'-nucleotidase / UDP-sugar diphosphatase: AMK43_10635.
* Deoxyuridine <=> Uracil. Deoxyuridine + Orthophosphate <=> Uracil + 2-Deoxy-D-ribose 1-phosphate (R02484, EC 2.4.2.2). Catalysed by pyrimidine-nucleoside phosphorylase: deoA.
* dTMP => Thymidine. dTMP + H2O <=> Thymidine + Orthophosphate (R01569, EC 3.1.3.5). Catalysed by 5'-nucleotidase / UDP-sugar diphosphatase: AMK43_10635.
* Thymidine <=> Thymine + 2-Deoxy-D-ribose 1-phosphate. Thymidine + Orthophosphate <=> Thymine + 2-Deoxy-D-ribose 1-phosphate (R01570, EC 2.4.2.2). Catalysed by pyrimidine-nucleoside phosphorylase: deoA.
* Cytosine <=> Cytidine. Cytidine + Orthophosphate <=> Cytosine + alpha-D-Ribose 1-phosphate (R02296, EC 2.4.2.2). Catalysed by pyrimidine-nucleoside phosphorylase: deoA.
* CMP => Cytidine. CMP + H2O <=> Cytidine + Orthophosphate (R00511, EC 3.1.3.5). Catalysed by 5'-nucleotidase / UDP-sugar diphosphatase: AMK43_10635.
* dCMP => dUMP. dCMP + H2O <=> dUMP + Ammonia (R01663, EC 3.5.4.12). Catalysed by dCMP deaminase: AMK43_02900.
* dCMP => Deoxycytidine. dCMP + H2O <=> Deoxycytidine + Orthophosphate (R01664, EC 3.1.3.5). Catalysed by 5'-nucleotidase / UDP-sugar diphosphatase: AMK43_10635.
* Cytidine => Cytosine. Cytidine + H2O <=> Cytosine + D-Ribose (R02137, EC 3.2.2.8). Catalysed by ribosylpyrimidine nucleosidase: rihB.
* 2',3'-Cyclic UMP => 3'-UMP. 2',3'-Cyclic UMP + H2O <=> 3'-UMP (R03538, EC 3.1.4.16). Catalysed by 2',3'-cyclic-nucleotide 2'-phosphodiesterase / 3'-nucleotidase: AMK43_08800; 2',3'-cyclic-nucleotide 2'-phosphodiesterase: AMK43_07080.
* 3'-UMP => Uridine. 3'-UMP + H2O <=> Uridine + Orthophosphate (R01877, EC 3.1.3.6). Catalysed by 2',3'-cyclic-nucleotide 2'-phosphodiesterase / 3'-nucleotidase: AMK43_08800.
* 2',3'-Cyclic CMP => 3'-CMP. 2',3'-Cyclic CMP + H2O <=> 3'-CMP (R03929, EC 3.1.4.16). Catalysed by 2',3'-cyclic-nucleotide 2'-phosphodiesterase / 3'-nucleotidase: AMK43_08800; 2',3'-cyclic-nucleotide 2'-phosphodiesterase: AMK43_07080.
* 3'-CMP => Cytidine. 3'-CMP + H2O <=> Cytidine + Orthophosphate (R02370, EC 3.1.3.6). Catalysed by 2',3'-cyclic-nucleotide 2'-phosphodiesterase / 3'-nucleotidase: AMK43_08800.

The pathway described above: Pyrimidine metabolism - Leptotrichia sp. oral taxon 212
KEGG pathway leo00240
Class: Metabolism > Nucleotide metabolism
